Cysteine Metabolism in an organism or community that the file does not name
Subsystem of LF_bin_7_pep (JianfengLiu1/Biohydrogen_GEMs_iMeta), a genome-scale metabolic model of an organism or community that the file does not name. It holds 4 reactions and 7 genes.
The model file names no subsystems; reactions are grouped by the subsystem or pathway that their identifiers have in BiGG, VMH, KEGG or MetaCyc, so a group may be only a fragment of its pathway.

1. Adenylyl-sulfate kinase, EC 2.7.1.25
   Adenosine 5'-phosphosulfate + ATP -> ADP + H+ + 3'-Phosphoadenylyl sulfate  (cytosol)

2. Alanyl aminopeptidase (cys-gly), EC 3.4.11.1, 3.4.11.2, 3.4.11.23, 3.4.13.-, 3.4.13.18
   Cys Gly + H2O -> L-Cysteine + Glycine  (cytosol)
   Genes: LF_bin_7_GM000238 or LF_bin_7_GM001557 or (LF_bin_7_GM000418 and LF_bin_7_GM001456)

3. Cysteine Desulfhydrase, EC 4.4.1.1, 4.4.1.28, 4.4.1.8
   L-Cysteine + H2O -> Hydrogen sulfide + Ammonium + Pyruvate  (cytosol)
   Genes: LF_bin_7_GM001375 or LF_bin_7_GM001521

4. 3',5'-bisphosphate nucleotidase, EC 3.1.3.7, 3.1.3.97
   H2O + Adenosine 3',5'-bisphosphate -> AMP + Phosphate  (cytosol)
   Genes: LF_bin_7_GM000798

Genes: LF_bin_7_GM000238, LF_bin_7_GM001557, LF_bin_7_GM000418, LF_bin_7_GM001456, LF_bin_7_GM000798, LF_bin_7_GM001375, LF_bin_7_GM001521